A KEGG organism pathway
Organism: Pantoea ananatis LMG 5342 (Prokaryotes > Bacteria > Enterobacteria > Pantoea)
Genes are placed on KEGG's reference pathway by orthology. The organism may not use every step.

## Reaction sequence 1
Step 1: Sulfate <=> Adenylyl sulfate. ATP + Sulfate <=> Diphosphate + Adenylyl sulfate (R00529, EC 2.7.7.4). Catalysed by sulfate adenylyltransferase subunit 1: cysN (PANA5342_0982); sulfate adenylyltransferase subunit 2: cysD (PANA5342_0981).
Step 2: Adenylyl sulfate => 3'-Phosphoadenylyl sulfate. ATP + Adenylyl sulfate <=> ADP + 3'-Phosphoadenylyl sulfate (R00509, EC 2.7.1.25). Catalysed by adenylylsulfate kinase: cysC (PANA5342_0983).
Step 3: 3'-Phosphoadenylyl sulfate => Sulfite. Thioredoxin + 3'-Phosphoadenylyl sulfate <=> Thioredoxin disulfide + Sulfite + Adenosine 3',5'-bisphosphate (R02021, EC 1.8.4.8). Catalysed by phosphoadenosine phosphosulfate reductase: cysH (PANA5342_0970).
Step 4: Sulfite <=> Hydrogen sulfide. Hydrogen sulfide + 3 NADP+ + 3 H2O <=> Sulfite + 3 NADPH + 3 H+ (R00858, EC 1.8.1.2). Catalysed by sulfite reductase (NADPH) flavoprotein alpha-component: cysJ1 (PANA5342_0968), cysJ3 (PANA5342_3887); sulfite reductase (NADPH) hemoprotein beta-component: cysI (PANA5342_0969).

## Reaction sequence 2
Step 1: L-Serine => O-Acetyl-L-serine. L-Serine + Acetyl-CoA <=> O-Acetyl-L-serine + CoA (R00586, EC 2.3.1.30). Catalysed by serine O-acetyltransferase: cysE (PANA5342_0159).
Step 2: O-Acetyl-L-serine + Hydrogen sulfide => L-Cysteine. O-Acetyl-L-serine + Hydrogen sulfide <=> L-Cysteine + Acetate (R00897, EC 2.5.1.47). Catalysed by cysteine synthase: cysK (PANA5342_1286).

## Further reactions
* 3'-Phosphoadenylyl sulfate => Adenylyl sulfate. 3'-Phosphoadenylyl sulfate + H2O <=> Adenylyl sulfate + Orthophosphate (R00508, EC 3.1.3.7). Catalysed by 3'(2'), 5'-bisphosphate nucleotidase: cysQ (PANA5342_0533).
* O-Succinyl-L-homoserine + Hydrogen sulfide => Succinate + L-Homocysteine. O-Succinyl-L-homoserine + Hydrogen sulfide <=> L-Homocysteine + Succinate (R01288, EC 2.5.1.48). Catalysed by cystathionine gamma-synthase: metB (PANA5342_0188).
* Hydrogen sulfide => Polysulfide. n Hydrogen sulfide + n Quinone <=> Polysulfide + n Hydroquinone (R10152, EC 1.8.5.4). Catalysed by sulfide:quinone oxidoreductase: sqrD (PANA5342_4072).
* Thiosulfate => Sulfite. Thiosulfate + Cyanide ion <=> Sulfite + Thiocyanate (R01931, EC 2.8.1.1). Catalysed by thiosulfate/3-mercaptopyruvate sulfurtransferase: sseA (PANA5342_1179); thiosulfate sulfurtransferase: glpE (PANA5342_0350).
* L-Homoserine => O-Succinyl-L-homoserine. Succinyl-CoA + L-Homoserine <=> CoA + O-Succinyl-L-homoserine (R01777, EC 2.3.1.46). Catalysed by homoserine O-succinyltransferase/O-acetyltransferase: metA (PANA5342_4192).
* Taurine => Sulfite. Taurine + 2-Oxoglutarate + Oxygen <=> Sulfite + Aminoacetaldehyde + Succinate + CO2 (R05320, EC 1.14.11.17). Catalysed by taurine dioxygenase: tauD (PANA5342_0402).
* Alkanesulfonate => Sulfite. Alkanesulfonate + Reduced FMN + Oxygen <=> Aldehyde + FMN + Sulfite + H2O (R07210, EC 1.14.14.5). Catalysed by FMN reductase: ssuE (PANA5342_2900); alkanesulfonate monooxygenase: msuD (PANA5342_1857), ssuD (PANA5342_2902).
* Methanesulfonic acid => Sulfite. Methanesulfonic acid + Reduced FMN + Oxygen <=> FMN + Sulfite + H2O + Formaldehyde (R10206, EC 1.14.14.34, 1.14.14.5). Catalysed by FMN reductase: ssuE; alkanesulfonate monooxygenase: msuD, ssuD.

## Other genes on the map
* cysA (PANA5342_1279): sulfate/thiosulfate transporter subunit [K02045; EC 7.3.2.3]
* cysU (PANA5342_1277): sulfate ABC transporter permease cysT [K02046]
* cysW (PANA5342_1278): sulfate/thiosulfate transporter permease subunit [K02047]
* cysP (PANA5342_1276): thiosulfate-binding protein precursor [K02048]
* tauB (PANA5342_0400): taurine ABC transporter ATP-binding protein [K10831; EC 7.6.2.7]
* tauA (PANA5342_0399): taurine ABC transporter periplasmic-binding protein [K15551]
* tauC (PANA5342_0401): taurine transport permease [K15552]
* ssuA1 (PANA5342_1861): aliphatic sulfonates family ABC transporter, periplasmic ligand-binding protein [K15553]
* ssuA3 (PANA5342_2901): aliphatic sulfonates-binding protein precursor SsuA [K15553]
* ssuC (PANA5342_2903): aliphatic sulfonates transport permease [K15554]
* ssuB (PANA5342_2904): aliphatic sulfonates transport ATP-binding protein SsuB [K15555; EC 7.6.2.14]
* sbp (PANA5342_0168): sulfate-binding protein precursor [K23163]

Name of this pathway: Sulfur metabolism - Pantoea ananatis LMG 5342
KEGG pathway plf00920
Class: Metabolism > Energy metabolism

## Modules complete in this genome
* Cysteine biosynthesis, serine => cysteine (M00021)
* Assimilatory sulfate reduction, sulfate => H2S (M00176)
